One subsystem of B_wexlerae (DriesClose/Validation-PaRMMoSaHN), a genome-scale metabolic model of an organism or community that the file does not name: 3 reactions and 5 genes.

1. malonyl-CoA carboxy-lyase (acetyl-CoA-forming), EC 4.1.1.9
   H+ + Malonyl-CoA → CO2 + Acetyl-CoA  (cytosol)
   Genes: KMAKEL_15480 or KMAKEL_19550 or KMAKEL_19555
   KEGG R00233; MetaNetX MNXR101412

2. Methylmalonyl-CoA carboxy-lyase, EC 4.1.1.9
   Methylmalonyl-CoA → CO2 + Propionyl-CoA  (cytosol)
   Genes: KMAKEL_15480 or KMAKEL_19550 or KMAKEL_19555
   KEGG R05373; MetaNetX MNXR109524

3. methylmalonyl-CoA carboxy-lyase, EC 4.1.1.9
   H+ + L-methylmalonyl-CoA → CO2 + Propionyl-CoA  (cytosol)
   Genes: (KMAKEL_15480 or KMAKEL_19550 or KMAKEL_19555 or KMAKEL_21545) and KMAKEL_21530

Subsystem: curacin A biosynthesis